AGORA2 Streptococcus pneumoniae 2070109: Pyruvate metabolism
Organism: Streptococcus pneumoniae 2070109
15 reactions and 18 genes.

reaction | equation | compartment | EC | gene rule | PMID
ACALD: acetaldehyde dehydrogenase (acetylating) | Acetaldehyde + CoA + NAD+ <-> Acetyl-CoA + H+ + NADH | cytosol | 1.2.1.10 | AMCSP04_RS11865 | -
ACCOACL: Acetyl-CoA:carbon-dioxide ligase (ADP-forming) | Acetyl-CoA + Carboxybiotin-carboxyl-carrier protein -> Holocarboxylase (biotin covalent bound to Lys residue of apoC) + Malonyl-CoA | cytosol | 6.4.1.2 | AMCSP04_RS04980 and AMCSP04_RS04985 | -
PTAr: phosphotransacetylase | Acetyl-CoA + phosphate <-> Acetyl phosphate + CoA | cytosol | 2.3.1.8 | AMCSP04_RS08070 | -
ACKr: acetate kinase | Acetate + ATP <-> Acetyl phosphate + ADP | cytosol | 2.7.2.1 | AMCSP04_RS11950 | -
ALCD19: alcohol dehydrogenase (glycerol) | D-Glyceraldehyde + H+ + NADH <-> Glycerol + NAD+ | cytosol | 1.1.1.1 | AMCSP04_RS11865 or AMCSP04_RS04430 or AMCSP04_RS11045 | -
LCADi: Lactaldehyde Dehydrogenase | H2O + (S)-lactaldehyde + NAD+ -> 2 H+ + L-lactate + NADH | cytosol | 1.2.1.22 | AMCSP04_RS12565 | -
L_LACD: L-Lactate dehydrogenase, irreversible | 2 Ferricytochrome c + L-lactate -> 2 Ferrocytochrome C + 2 H+ + Pyruvate | cytosol | - | AMCSP04_RS09050 | -
PFL: pyruvate formate lyase | CoA + Pyruvate -> Acetyl-CoA + Formate | cytosol | 2.3.1.54 | (AMCSP04_RS04275 or AMCSP04_RS05125) or (AMCSP04_RS04245 or AMCSP04_RS11585) | -
PYROX: pyruvate oxidase | H+ + O2 + phosphate + Pyruvate -> Acetyl phosphate + CO2 + Hydrogen peroxide | cytosol | 1.2.3.3 | AMCSP04_RS06180 | -
L_LACD2: L-Lactate dehydrogenase (ubiquinone) | L-lactate + Ubiquinone-8 -> Pyruvate + Ubiquinol-8 | cytosol | 1.1.2.3 | AMCSP04_RS09050 | -
L_LACD3: L-Lactate dehydrogenase (menaquinone) | L-lactate + Menaquinone 8 -> Menaquinol 8 + Pyruvate | cytosol | 1.1.2.3 | AMCSP04_RS09050 | -
PPCr: phosphoenolpyruvate carboxylase, reversible | H+ + Oxaloacetate + phosphate <-> CO2 + H2O + Phosphoenolpyruvate | cytosol | 4.1.1.31 | AMCSP04_RS07920 | -
DHAPT: Dihydroxyacetone phosphotransferase | glycerone + Phosphoenolpyruvate -> Dihydroxyacetone phosphate + Pyruvate | cytosol | 2.7.1.121 | AMCSP04_RS08315 or AMCSP04_RS08315 | -
GLYOX: Hydroxyacylglutathione Hydrolase | H2O + (R)-S-lactoylglutathionate(1-) -> Reduced glutathione + H+ + D-lactate | cytosol | 3.1.2.6 | AMCSP04_RS10130 | -
LGTHL: Lactoylglutathione Lyase | Reduced glutathione + methylglyoxal -> (R)-S-lactoylglutathionate(1-) | cytosol | 4.4.1.5 | AMCSP04_RS07515 | -

Genes: AMCSP04_RS11865, AMCSP04_RS04980, AMCSP04_RS04985, AMCSP04_RS11950, AMCSP04_RS04430, AMCSP04_RS11045, AMCSP04_RS08315, AMCSP04_RS10130, AMCSP04_RS12565, AMCSP04_RS07515, AMCSP04_RS09050, AMCSP04_RS04275, AMCSP04_RS05125, AMCSP04_RS04245, AMCSP04_RS11585, AMCSP04_RS07920, AMCSP04_RS08070, AMCSP04_RS06180